263.91 (emmamglass/PATHGENN): Naphthalene degradation
Organism: Francisella tularensis
5 reactions and 3 genes.
The model file names no subsystems; reactions are grouped by the subsystem or pathway that their identifiers have in BiGG, VMH, KEGG or MetaCyc, so a group may be only a fragment of its pathway.
Gene identifiers with a prefix, such as cef:CE0117, appear to be sequence matches in KEGG and can belong to other species.

reaction | equation | compartment | EC | gene rule | PMID
rxn04748_c: Salicylate,Nadh:Oxygen Oxidoreductase (1-Hydroxylating,Decarboxylating) | m-Cresotic acid + NADH + O2 + 2 H+ → 4-Methylcatechol + H2O + NAD + CO2 | cytosol | 1.14.13.1 | cef:CE0117 | -
rxn04724_c: Salicylate,Nadh:Oxygen Oxidoreductase (1-Hydroxylating,Decarboxylating) | 3-Methylsalicylate + NADH + O2 + 2 H+ → 3-Methylcatechol + H2O + NAD + CO2 | cytosol | 1.14.13.1 | cef:CE0117 | -
rxn04745_c: Salicylate,Nadh:Oxygen Oxidoreductase (1-Hydroxylating,Decarboxylating) | 4-Hydroxymethylsalicylate + NADH + O2 + 2 H+ → 4-Hydroxymethylcatechol + H2O + NAD + CO2 | cytosol | 1.14.13.1 | cef:CE0117 | -
rxn31891_c: Alcohol:Nad+ Oxidoreductase | (2-Naphthyl)methanol + NAD ⇌ 2-Naphthaldehyde + NADH + H+ | cytosol | 1.1.1.1 | ftq:RO31_1018 or ftm:FTM_0472 | -
rxn04726_c: 1-Hydroxymethylnaphthalene:Nad+ Oxidoreductase | 1-Naphthalenemethanol + NAD ⇌ 1-Naphthaldehyde + NADH + H+ | cytosol | 1.1.1.1 | ftq:RO31_1018 or ftm:FTM_0472 | -

Genes: cef:CE0117, ftq:RO31_1018, ftm:FTM_0472